AGORA2 Escherichia coli Nissle 1917: Butanoate metabolism
Organism: Escherichia coli Nissle 1917
11 reactions and 12 genes.

- 2-Oxoglutarate + H+ + NADH <-> 2-hydroxyglutarate + NAD+ in the cytosol. 2-hydroxyglutarate dehydrogenase (EC 1.1.99.2), encoded by WP_001305290.1.
- Acetoacetyl-CoA + Acetate <-> Acetoacetate + Acetyl-CoA in the cytosol. Acetyl-CoA:acetoacetyl-CoA transferase, reversible (EC 2.8.3.8), encoded by (ECOLIN_RS23385 or ECOLIN_RS12970 or ECOLIN_RS09465) and (ECOLIN_RS09465 or ECOLIN_RS12975 or ECOLIN_RS23385).
- (R)-3-hydroxybutyrate + NAD+ <-> Acetoacetate + H+ + NADH in the cytosol. (R)-3-Hydroxybutanoate:NAD+ oxidoreductase (EC 1.1.1.30), encoded by ECOLIN_RS15290.
- Acetate + Butanoyl-CoA <-> Acetyl-CoA + Butyrate in the cytosol. Acetyl-CoA:butyrate-CoA transferase, reversible (EC 2.8.3.8), encoded by (ECOLIN_RS12970 or ECOLIN_RS09465 or ECOLIN_RS23385) and (ECOLIN_RS23385 or ECOLIN_RS12975 or ECOLIN_RS09465).
- FAD + glutaryl-CoA(5-) + H+ -> crotonoyl-CoA(4-) + CO2 + FADH2 in the cytosol. glutaryl-CoA dehydrogenase (EC 1.3.8.6), no gene assigned.
- crotonoyl-CoA(4-) + H+ + NADH <-> Butanoyl-CoA + NAD+ in the cytosol. acyl-CoA dehydrogenase (butanoyl-CoA) (EC 1.3.8.1), encoded by ECOLIN_RS01745.
- D-Malate + NAD+ -> CO2 + NADH + Pyruvate in the cytosol. malate decarboxylating oxidoreductase (decarboxylating) (EC 1.1.1.83), encoded by ECOLIN_RS10030 and ECOLIN_RS10030.
- Acetoacetyl-CoA + H+ + NADPH -> (S)-3-hydroxybutanoyl-CoA(4-) + NADP+ in the cytosol. acetoacetyl-CoA reductase reversible, encoded by WP_000982270.1 or WP_000982270.1.
- (S)-3-hydroxybutanoyl-CoA(4-) <-> (R)-3-hydroxybutanoyl-CoA(4-) in the cytosol. (S)-3-Hydroxybutanoyl-coa[c] 3-epimerase (EC 5.1.2.3), encoded by ECOLIN_RS13550 or ECOLIN_RS13550.
- H2O + NAD+ + Succinic semialdehyde <-> 2 H+ + NADH + Succinate in the cytosol. succinate-semialdehyde dehydrogenase (NAD), reversible (EC 1.2.1.16, 1.2.1.24), encoded by ECOLIN_RS08710.
- H2O + NADP+ + Succinic semialdehyde <-> 2 H+ + NADPH + Succinate in the cytosol. succinate-semialdehyde dehydrogenase (NADP), reversible (EC 1.2.1.16), encoded by ECOLIN_RS14840.

Genes: WP_001305290.1, ECOLIN_RS13550, ECOLIN_RS23385, ECOLIN_RS12970, ECOLIN_RS09465, ECOLIN_RS12975, ECOLIN_RS01745, ECOLIN_RS15290, ECOLIN_RS10030, WP_000982270.1, ECOLIN_RS08710, ECOLIN_RS14840